A KEGG organism pathway
Organism: Bacteroides fragilis BOB25 (Prokaryotes > Bacteria > Bacteroidota > Bacteroides)
Genes are placed on KEGG's reference pathway by orthology. The organism may not use every step.

Reaction sequence 1
1. beta-D-Glucose 6-phosphate => D-Glucono-1,5-lactone 6-phosphate. beta-D-Glucose 6-phosphate + NADP+ <=> D-Glucono-1,5-lactone 6-phosphate + NADPH + H+ (R02736, EC 1.1.1.363, 1.1.1.49). Catalysed by glucose-6-phosphate 1-dehydrogenase: VU15_07890. Alternatively: beta-D-Glucose 6-phosphate + NAD+ <=> D-Glucono-1,5-lactone 6-phosphate + NADH + H+ (R10907, EC 1.1.1.363). Catalysed by glucose-6-phosphate 1-dehydrogenase: VU15_07890.
2. D-Glucono-1,5-lactone 6-phosphate => 6-Phospho-D-gluconate. D-Glucono-1,5-lactone 6-phosphate + H2O <=> 6-Phospho-D-gluconate (R02035, EC 3.1.1.31). Catalysed by 6-phosphogluconolactonase: VU15_07895; 6-phosphogluconolactonase: VU15_04865.
3. 6-Phospho-D-gluconate => D-Ribulose 5-phosphate. 6-Phospho-D-gluconate + NADP+ <=> D-Ribulose 5-phosphate + CO2 + NADPH + H+ (R01528, EC 1.1.1.44). Catalysed by 6-phosphogluconate dehydrogenase: VU15_07885. Alternatively: 6-Phospho-D-gluconate + NAD+ <=> D-Ribulose 5-phosphate + CO2 + NADH + H+ (R10221, EC 1.1.1.343). Catalysed by 6-phosphogluconate dehydrogenase: VU15_07885.
4. D-Ribulose 5-phosphate <=> D-Xylulose 5-phosphate (R01529, EC 5.1.3.1). Catalysed by ribulose-phosphate 3-epimerase: VU15_17450.
5. From the product of step 3: D-Ribulose 5-phosphate <=> D-Ribose 5-phosphate. D-Ribose 5-phosphate <=> D-Ribulose 5-phosphate (R01056, EC 5.3.1.6). Catalysed by ribose 5-phosphate isomerase A: VU15_16480; ribose 5-phosphate isomerase B: VU15_06970.
6. D-Ribose 5-phosphate + D-Xylulose 5-phosphate <=> Sedoheptulose 7-phosphate + D-Glyceraldehyde 3-phosphate. Sedoheptulose 7-phosphate + D-Glyceraldehyde 3-phosphate <=> D-Ribose 5-phosphate + D-Xylulose 5-phosphate (R01641, EC 2.2.1.1). Catalysed by transketolase: VU15_06975.
7. Sedoheptulose 7-phosphate + D-Glyceraldehyde 3-phosphate <=> D-Erythrose 4-phosphate + D-Fructose 6-phosphate (R08575, EC 2.2.1.2). Catalysed by transaldolase: VU15_13895.
8. D-Erythrose 4-phosphate + D-Xylulose 5-phosphate <=> D-Fructose 6-phosphate + D-Glyceraldehyde 3-phosphate. D-Fructose 6-phosphate + D-Glyceraldehyde 3-phosphate <=> D-Erythrose 4-phosphate + D-Xylulose 5-phosphate (R01067, EC 2.2.1.1). Catalysed by transketolase: VU15_06975.
9. D-Fructose 6-phosphate <=> alpha-D-Glucose 6-phosphate. alpha-D-Glucose 6-phosphate <=> D-Fructose 6-phosphate (R13199, EC 5.3.1.9). Catalysed by glucose-6-phosphate isomerase: VU15_17100.
10. alpha-D-Glucose 6-phosphate <=> beta-D-Glucose 6-phosphate (R02739, EC 5.3.1.9). Catalysed by glucose-6-phosphate isomerase: VU15_17100.

Reaction sequence 2
1. alpha-D-Glucose => alpha-D-Glucose 6-phosphate. ATP + alpha-D-Glucose <=> ADP + alpha-D-Glucose 6-phosphate (R01786, EC 2.7.1.1, 2.7.1.2). Catalysed by hexokinase: VU15_10950; glucokinase: VU15_01980, VU15_07450.
2. alpha-D-Glucose 6-phosphate <=> D-Fructose 6-phosphate. Reaction R13199 (VU15_17100), as in step 9 of reaction sequence 1.
3. D-Fructose 6-phosphate => D-Fructose 1,6-bisphosphate. ATP + D-Fructose 6-phosphate <=> ADP + D-Fructose 1,6-bisphosphate (R00756, EC 2.7.1.11). Catalysed by 6-phosphofructokinase 1: VU15_16790; ATP-dependent phosphofructokinase / diphosphate-dependent phosphofructokinase: VU15_00425.
4. D-Fructose 1,6-bisphosphate <=> Glycerone phosphate + D-Glyceraldehyde 3-phosphate (R01068, EC 4.1.2.13). Catalysed by fructose-bisphosphate aldolase, class II: VU15_14730; fructose-bisphosphate aldolase, class I: VU15_13935.
5. Glycerone phosphate <=> D-Glyceraldehyde 3-phosphate. D-Glyceraldehyde 3-phosphate <=> Glycerone phosphate (R01015, EC 5.3.1.1). Catalysed by triosephosphate isomerase (TIM): VU15_17745.
6. D-Glyceraldehyde 3-phosphate <=> 3-Phospho-D-glyceroyl phosphate. D-Glyceraldehyde 3-phosphate + Orthophosphate + NAD+ <=> 3-Phospho-D-glyceroyl phosphate + NADH + H+ (R01061, EC 1.2.1.12). Catalysed by glyceraldehyde 3-phosphate dehydrogenase (phosphorylating): VU15_04125.
7. 3-Phospho-D-glyceroyl phosphate <=> 3-Phospho-D-glycerate. ATP + 3-Phospho-D-glycerate <=> ADP + 3-Phospho-D-glyceroyl phosphate (R01512, EC 2.7.2.3). Catalysed by phosphoglycerate kinase: pgk (VU15_14260).
8. 3-Phospho-D-glycerate <=> 2-Phospho-D-glycerate. 2-Phospho-D-glycerate <=> 3-Phospho-D-glycerate (R01518, EC 5.4.2.11, 5.4.2.12). Catalysed by 2,3-bisphosphoglycerate-dependent phosphoglycerate mutase: gpmA (VU15_13940); 2,3-bisphosphoglycerate-independent phosphoglycerate mutase: VU15_00795; 2,3-bisphosphoglycerate-independent phosphoglycerate mutase: VU15_02215.
9. 2-Phospho-D-glycerate <=> Phosphoenolpyruvate. 2-Phospho-D-glycerate <=> Phosphoenolpyruvate + H2O (R00658, EC 4.2.1.11). Catalysed by enolase 1/2/3: eno (VU15_05180).
10. Phosphoenolpyruvate => Pyruvate. ATP + Pyruvate <=> ADP + Phosphoenolpyruvate (R00200, EC 2.7.1.40). Catalysed by pyruvate kinase: VU15_20790.

Reaction sequence 3 (genes listed for only part of it)
1. Acetyl-CoA + Oxaloacetate <=> Citrate. Citrate + CoA <=> Acetyl-CoA + H2O + Oxaloacetate (R00351, EC 2.3.3.5). Catalysed by 2-methylcitrate synthase: VU15_16810.
2. Citrate => Isocitrate. Citrate <=> cis-Aconitate + H2O (R01325, EC 4.2.1.3). Catalysed by aconitate hydratase A / 2-methylisocitrate dehydratase: VU15_16820. Then: Isocitrate <=> cis-Aconitate + H2O (R01900, EC 4.2.1.3). Catalysed by aconitate hydratase A / 2-methylisocitrate dehydratase: VU15_16820. Alternatively: Citrate <=> Isocitrate (R01324, EC 4.2.1.3). Catalysed by aconitate hydratase A / 2-methylisocitrate dehydratase: VU15_16820.
3. Isocitrate => 2-Oxoglutarate. Isocitrate + NADP+ <=> Oxalosuccinate + NADPH + H+ (R01899, EC 1.1.1.42). Catalysed by isocitrate dehydrogenase: VU15_16815. Then: Oxalosuccinate <=> 2-Oxoglutarate + CO2 (R00268, EC 1.1.1.42). Catalysed by isocitrate dehydrogenase: VU15_16815. Alternatively: Isocitrate + NADP+ <=> 2-Oxoglutarate + CO2 + NADPH + H+ (R00267, EC 1.1.1.42). Catalysed by isocitrate dehydrogenase: VU15_16815.
4. 2-Oxoglutarate + Enzyme N6-(lipoyl)lysine => [Dihydrolipoyllysine-residue succinyltransferase] S-succinyldihydrolipoyllysine. Reaction R00621 then R03316 or R01700. No gene is listed for this step.
5. [Dihydrolipoyllysine-residue succinyltransferase] S-succinyldihydrolipoyllysine => Succinyl-CoA + Enzyme N6-(dihydrolipoyl)lysine. Succinyl-CoA + Enzyme N6-(dihydrolipoyl)lysine <=> CoA + [Dihydrolipoyllysine-residue succinyltransferase] S-succinyldihydrolipoyllysine (R02570, EC 2.3.1.61). Catalysed by 2-oxoglutarate dehydrogenase E2 component (dihydrolipoamide succinyltransferase): VU15_06850.
6. Enzyme N6-(dihydrolipoyl)lysine => Enzyme N6-(lipoyl)lysine. Enzyme N6-(dihydrolipoyl)lysine + NAD+ <=> Enzyme N6-(lipoyl)lysine + NADH + H+ (R07618, EC 1.8.1.4). Catalysed by dihydrolipoyl dehydrogenase: VU15_06840, VU15_21415.
Alternative to steps 4-5: 2-Oxoglutarate <=> Succinyl-CoA. 2 Reduced ferredoxin + Succinyl-CoA + CO2 + 2 H+ <=> 2 Oxidized ferredoxin + 2-Oxoglutarate + CoA (R01197, EC 1.2.7.11, 1.2.7.3). Catalysed by 2-oxoglutarate/2-oxoacid ferredoxin oxidoreductase subunit alpha: VU15_06955, VU15_20620; 2-oxoglutarate/2-oxoacid ferredoxin oxidoreductase subunit beta: VU15_06950, VU15_20625; 2-oxoglutarate ferredoxin oxidoreductase subunit delta: VU15_06960; 2-oxoglutarate ferredoxin oxidoreductase subunit gamma: VU15_06945.
7. Succinyl-CoA <=> Succinate. ATP + Succinate + CoA <=> ADP + Orthophosphate + Succinyl-CoA (R00405, EC 6.2.1.5). Catalysed by succinyl-CoA synthetase alpha subunit: VU15_09785; succinyl-CoA synthetase beta subunit: sucC (VU15_09790).
8. Succinate <=> Fumarate. Quinone + Succinate <=> Hydroquinone + Fumarate (R02164, EC 1.3.5.1). Catalysed by succinate dehydrogenase flavoprotein subunit: sdhA (VU15_21130); succinate dehydrogenase iron-sulfur subunit: VU15_21135; succinate dehydrogenase cytochrome b subunit: VU15_21125.
9. Fumarate <=> (S)-Malate. (S)-Malate <=> Fumarate + H2O (R01082, EC 4.2.1.2). Catalysed by fumarate hydratase, class I: VU15_02675.
10. (S)-Malate <=> Oxaloacetate. (S)-Malate + NAD+ <=> Oxaloacetate + NADH + H+ (R00342, EC 1.1.1.37). Catalysed by malate dehydrogenase: VU15_01885, VU15_17890.

Reaction sequence 4
1. Glycine + Lipoylprotein <=> [Protein]-S8-aminomethyldihydrolipoyllysine + CO2 (R03425, EC 1.4.4.2). Catalysed by glycine cleavage system P protein (glycine dehydrogenase): VU15_08765.
2. [Protein]-S8-aminomethyldihydrolipoyllysine + Tetrahydrofolate <=> Dihydrolipoylprotein + 5,10-Methylenetetrahydrofolate + Ammonia (R04125, EC 2.1.2.10). Catalysed by glycine cleavage system T protein (aminomethyltransferase): VU15_05615.
3. Dihydrolipoylprotein => Lipoylprotein. Dihydrolipoylprotein + NAD+ <=> Lipoylprotein + NADH + H+ (R03815, EC 1.8.1.4). Catalysed by dihydrolipoyl dehydrogenase: VU15_06840, VU15_21415.
4. From the substrate of step 2: Glycine + Tetrahydrofolate => Ammonia + 5,10-Methylenetetrahydrofolate. Glycine + Tetrahydrofolate + NAD+ <=> 5,10-Methylenetetrahydrofolate + Ammonia + CO2 + NADH + H+ (R01221, EC 1.4.1.27). Catalysed by glycine cleavage system P protein (glycine dehydrogenase): VU15_08765; dihydrolipoyl dehydrogenase: VU15_06840, VU15_21415; glycine cleavage system T protein (aminomethyltransferase): VU15_05615; glycine cleavage system H protein: VU15_20200.

Reaction sequence 5
1. 3-Phospho-D-glycerate => 3-Phosphonooxypyruvate. 3-Phospho-D-glycerate + NAD+ <=> 3-Phosphonooxypyruvate + NADH + H+ (R01513, EC 1.1.1.95). Catalysed by D-3-phosphoglycerate dehydrogenase / 2-oxoglutarate reductase: VU15_08735.
2. 3-Phosphonooxypyruvate => O-Phospho-L-serine. O-Phospho-L-serine + 2-Oxoglutarate <=> 3-Phosphonooxypyruvate + L-Glutamate (R04173, EC 2.6.1.52). Catalysed by phosphoserine aminotransferase: VU15_08730.
3. O-Phospho-L-serine => L-Serine. O-Phospho-L-serine + H2O <=> L-Serine + Orthophosphate (R00582, EC 3.1.3.3). Catalysed by phosphoserine phosphatase: VU15_09990.

Reaction sequence 6 (genes listed for only part of it)
1. Pyruvate + Thiamin diphosphate => 2-(alpha-Hydroxyethyl)thiamine diphosphate. Reaction R00014. No gene is listed for this step.
2. 2-(alpha-Hydroxyethyl)thiamine diphosphate + Enzyme N6-(lipoyl)lysine => [Dihydrolipoyllysine-residue acetyltransferase] S-acetyldihydrolipoyllysine + Thiamin diphosphate. Reaction R03270. No gene is listed for this step.
3. [Dihydrolipoyllysine-residue acetyltransferase] S-acetyldihydrolipoyllysine => Acetyl-CoA + Enzyme N6-(dihydrolipoyl)lysine. Reaction R02569. No gene is listed for this step.
Alternative to steps 1-3: Pyruvate => Acetyl-CoA. Pyruvate + CoA + NAD+ <=> Acetyl-CoA + CO2 + NADH + H+ (R00209, EC 1.2.1.104). Catalysed by dihydrolipoyl dehydrogenase: VU15_06840, VU15_21415. Alternatively: 2 Reduced ferredoxin + Acetyl-CoA + CO2 + 2 H+ <=> 2 Oxidized ferredoxin + Pyruvate + CoA (R01196, EC 1.2.7.1, 1.2.7.11). Catalysed by 2-oxoglutarate/2-oxoacid ferredoxin oxidoreductase subunit alpha: VU15_06955, VU15_20620; 2-oxoglutarate/2-oxoacid ferredoxin oxidoreductase subunit beta: VU15_06950, VU15_20625; pyruvate-ferredoxin/flavodoxin oxidoreductase: VU15_14880. Alternatively: Pyruvate + CoA + Oxidized flavodoxin <=> Acetyl-CoA + CO2 + Reduced flavodoxin (R10866, EC 1.2.8.1). Catalysed by pyruvate-ferredoxin/flavodoxin oxidoreductase: VU15_14880.
4. Enzyme N6-(dihydrolipoyl)lysine => Enzyme N6-(lipoyl)lysine. Reaction R07618 (VU15_06840, VU15_21415), as in step 6 of reaction sequence 3.

Reaction sequence 7
1. L-Serine => O-Acetyl-L-serine. L-Serine + Acetyl-CoA <=> O-Acetyl-L-serine + CoA (R00586, EC 2.3.1.30). Catalysed by serine O-acetyltransferase: VU15_00060, VU15_12530, VU15_17555.
2. O-Acetyl-L-serine + Hydrogen sulfide => L-Cysteine. O-Acetyl-L-serine + Hydrogen sulfide <=> L-Cysteine + Acetate (R00897, EC 2.5.1.47). Catalysed by cysteine synthase: VU15_15315, VU15_21240.

Reaction sequence 8
1. Acetyl-CoA <=> Acetyl phosphate. Acetyl-CoA + Orthophosphate <=> CoA + Acetyl phosphate (R00230, EC 2.3.1.8). Catalysed by phosphate acetyltransferase: VU15_01630.
2. Acetyl phosphate <=> Acetate. ATP + Acetate <=> ADP + Acetyl phosphate (R00315, EC 2.7.2.1). Catalysed by acetate kinase: VU15_01635.

Reaction sequence 9
1. (S)-Malate <=> Pyruvate + CO2. (S)-Malate + NADP+ <=> Pyruvate + CO2 + NADPH + H+ (R00216, EC 1.1.1.40). Catalysed by malate dehydrogenase (oxaloacetate-decarboxylating)(NADP+): VU15_16165.
2. Pyruvate => Phosphoenolpyruvate. ATP + Pyruvate + Orthophosphate <=> AMP + Phosphoenolpyruvate + Diphosphate (R00206, EC 2.7.9.1). Catalysed by pyruvate, orthophosphate dikinase: VU15_11365.

Reaction sequence 10 (genes listed for only part of it)
1. D-Gluconic acid => 2-Dehydro-3-deoxy-D-gluconate. Reaction R01538. No gene is listed for this step.
2. 2-Dehydro-3-deoxy-D-gluconate => 2-Dehydro-3-deoxy-6-phospho-D-gluconate. ATP + 2-Dehydro-3-deoxy-D-gluconate <=> ADP + 2-Dehydro-3-deoxy-6-phospho-D-gluconate (R01541, EC 2.7.1.45). Catalysed by 2-dehydro-3-deoxygluconokinase: VU15_12125.
3. 2-Dehydro-3-deoxy-6-phospho-D-gluconate <=> D-Glyceraldehyde 3-phosphate + Pyruvate (R05605, EC 4.1.2.14). Catalysed by 2-dehydro-3-deoxyphosphogluconate aldolase / (4S)-4-hydroxy-2-oxoglutarate aldolase: VU15_12120.
4. D-Glyceraldehyde 3-phosphate <=> 3-Phospho-D-glyceroyl phosphate. Reaction R01061 (VU15_04125), as in step 6 of reaction sequence 2.
5. 3-Phospho-D-glyceroyl phosphate <=> 3-Phospho-D-glycerate. Reaction R01512 (pgk), as in step 7 of reaction sequence 2.

Reaction sequence 11
1. Propanoyl-CoA => (S)-Methylmalonyl-CoA. ATP + Propanoyl-CoA + HCO3- <=> ADP + Orthophosphate + (S)-Methylmalonyl-CoA (R01859, EC 6.4.1.3). Catalysed by propionyl-CoA carboxylase beta subunit: VU15_15820.
2. (S)-Methylmalonyl-CoA => (R)-Methylmalonyl-CoA. (R)-Methylmalonyl-CoA <=> (S)-Methylmalonyl-CoA (R02765, EC 5.1.99.1). Catalysed by methylmalonyl-CoA/ethylmalonyl-CoA epimerase: VU15_14675.
3. (R)-Methylmalonyl-CoA <=> Succinyl-CoA (R00833, EC 5.4.99.2). Catalysed by methylmalonyl-CoA mutase: VU15_17045, VU15_17050.

Further reactions
Acetyl-CoA => Malonyl-CoA. ATP + Acetyl-CoA + HCO3- <=> ADP + Orthophosphate + Malonyl-CoA (R00742, EC 6.4.1.2). Catalysed by acetyl-CoA carboxylase, biotin carboxylase subunit: VU15_15810.
(2S)-Ethylmalonyl-CoA <=> (2R)-Ethylmalonyl-CoA (R09979, EC 5.1.99.1). Catalysed by methylmalonyl-CoA/ethylmalonyl-CoA epimerase: VU15_14675.
D-Erythrose 4-phosphate + Glycerone phosphate => Sedoheptulose 1,7-bisphosphate. Sedoheptulose 1,7-bisphosphate <=> Glycerone phosphate + D-Erythrose 4-phosphate (R01829, EC 4.1.2.13). Catalysed by fructose-bisphosphate aldolase, class II: VU15_14730; fructose-bisphosphate aldolase, class I: VU15_13935.
Pyruvate => Oxaloacetate. ATP + Pyruvate + HCO3- <=> ADP + Orthophosphate + Oxaloacetate (R00344, EC 6.4.1.1). Catalysed by pyruvate carboxylase subunit B: VU15_08080, VU15_12635.
Hydrogen peroxide => Oxygen. 2 Hydrogen peroxide <=> Oxygen + 2 H2O (R00009, EC 1.11.1.6). Catalysed by catalase: VU15_05380.
Glycine => L-Serine. 5,10-Methylenetetrahydrofolate + Glycine + H2O <=> Tetrahydrofolate + L-Serine (R00945, EC 2.1.2.1). Catalysed by glycine hydroxymethyltransferase: glyA (VU15_09570).
Hydroxypyruvate => D-Glycerate. D-Glycerate + NAD+ <=> Hydroxypyruvate + NADH + H+ (R01388, EC 1.1.1.29). Catalysed by glycerate dehydrogenase: VU15_08030.
Acetate => Acetyl-CoA. ATP + Acetate + CoA <=> AMP + Diphosphate + Acetyl-CoA (R00235, EC 6.2.1.1). Catalysed by acetyl-CoA synthetase: VU15_01820.
Formate + Tetrahydrofolate => 10-Formyltetrahydrofolate. Tetrahydrofolate + Formate + ATP <=> ADP + Orthophosphate + 10-Formyltetrahydrofolate (R00943, EC 6.3.4.3). Catalysed by formate--tetrahydrofolate ligase: VU15_09560.
10-Formyltetrahydrofolate => 5,10-Methenyltetrahydrofolate. 5,10-Methenyltetrahydrofolate + H2O <=> 10-Formyltetrahydrofolate + H+ (R01655, EC 3.5.4.9). Catalysed by methylenetetrahydrofolate dehydrogenase (NADP+) / methenyltetrahydrofolate cyclohydrolase: VU15_13775; methenyltetrahydrofolate cyclohydrolase: VU15_19080.
5,10-Methenyltetrahydrofolate => 5,10-Methylenetetrahydrofolate. 5,10-Methylenetetrahydrofolate + NADP+ <=> 5,10-Methenyltetrahydrofolate + NADPH (R01220, EC 1.5.1.5). Catalysed by methylenetetrahydrofolate dehydrogenase (NADP+) / methenyltetrahydrofolate cyclohydrolase: VU15_13775.
5,10-Methylenetetrahydrofolate => 5-Methyltetrahydrofolate. 5-Methyltetrahydrofolate + NAD+ <=> 5,10-Methylenetetrahydrofolate + NADH + H+ (R07168, EC 1.5.1.54). Catalysed by methylenetetrahydrofolate reductase (NADH): VU15_18795.
Oxaloacetate => Phosphoenolpyruvate. ATP + Oxaloacetate <=> ADP + Phosphoenolpyruvate + CO2 (R00341, EC 4.1.1.49). Catalysed by phosphoenolpyruvate carboxykinase (ATP): VU15_20645.
D-Ribose 5-phosphate <=> 5-Phospho-alpha-D-ribose 1-diphosphate. ATP + D-Ribose 5-phosphate <=> AMP + 5-Phospho-alpha-D-ribose 1-diphosphate (R01049, EC 2.7.6.1). Catalysed by ribose-phosphate pyrophosphokinase: VU15_09685.
(Z)-But-2-ene-1,2,3-tricarboxylate <=> (2S,3R)-3-Hydroxybutane-1,2,3-tricarboxylate. (2S,3R)-3-Hydroxybutane-1,2,3-tricarboxylate <=> (Z)-But-2-ene-1,2,3-tricarboxylate + H2O (R04425, EC 4.2.1.99). Catalysed by aconitate hydratase A / 2-methylisocitrate dehydratase: VU15_16820.
2-Oxoglutarate => Succinyl-CoA. 2-Oxoglutarate + CoA + NAD+ <=> Succinyl-CoA + CO2 + NADH + H+ (R08549, EC 1.2.1.105). Catalysed by dihydrolipoyl dehydrogenase: VU15_06840, VU15_21415; 2-oxoglutarate dehydrogenase E2 component (dihydrolipoamide succinyltransferase): VU15_06850.
alpha-D-Glucose 6-phosphate <=> beta-D-Fructose 6-phosphate (R02740, EC 5.3.1.9). Catalysed by glucose-6-phosphate isomerase: VU15_17100.
L-Serine => Ammonia + Pyruvate. L-Serine <=> Pyruvate + Ammonia (R00220, EC 4.3.1.17). Catalysed by L-serine dehydratase: VU15_05470.

Name of this pathway: Carbon metabolism - Bacteroides fragilis BOB25
KEGG pathway bfb01200
Class: Pathway map

Carbon metabolism is the most basic aspect of life. This map presents an overall view of central carbon metabolism, where the number of carbons is shown for each compound denoted by a circle, excluding a cofactor (CoA, CoM, THF, or THMPT) that is replaced by an asterisk. The map contains carbon utilization pathways of glycolysis (map00010), pentose phosphate pathway (map00030), and citrate cycle (map00020), and six known carbon fixation pathways (map00710 and map00720) as well as some pathways of methane metabolism (map00680). The six carbon fixation pathways are: (1) reductive pentose phosphate cycle (Calvin cycle) in plants and cyanobacteria that perform oxygenic photosynthesis, (2) reductive citrate cycle in photosynthetic green sulfur bacteria and some chemolithoautotrophs, (3) 3-hydroxypropionate bi-cycle in photosynthetic green nonsulfur bacteria, two variants of 4-hydroxybutyrate pathways in Crenarchaeota called (4) hydroxypropionate-hydroxybutyrate cycle and (5) dicarboxylate-hydroxybutyrate cycle, and (6) reductive acetyl-CoA pathway in methanogenic bacteria.

Modules complete in this genome
Serine biosynthesis, glycerate-3P => serine (M00020)
Cysteine biosynthesis, serine => cysteine (M00021)
Citrate cycle, first carbon oxidation, oxaloacetate => 2-oxoglutarate (M00010)
Citrate cycle, second carbon oxidation, 2-oxoglutarate => oxaloacetate (M00011)
Glycolysis, core module involving three-carbon compounds (M00002)
Pentose phosphate pathway (Pentose phosphate cycle) (M00004)
PRPP biosynthesis, ribose-5P => PRPP (M00005)
Pentose phosphate pathway, oxidative phase, glucose-6P => ribulose-5P (M00006)
Glycolysis (Embden-Meyerhof pathway), glucose => pyruvate (M00001)
Pentose phosphate pathway, non-oxidative phase, fructose-6P => ribose-5P (M00007)
Citrate cycle (TCA cycle, Krebs cycle) (M00009)
Glycine cleavage system (M00621)
Phosphate acetyltransferase-acetate kinase pathway, acetyl-CoA => acetate (M00579)
Pyruvate oxidation, pyruvate => acetyl-CoA (M00307)
CAM (Crassulacean acid metabolism), light (M00169)
